# Flagellar assembly - Pseudoalteromonas maricaloris SCSIO 43202
KEGG pathway pfli02040
Organism: Pseudoalteromonas maricaloris SCSIO 43202 (Prokaryotes > Bacteria > other Gammaproteobacteria > Pseudoalteromonas)
The steps and any description are KEGG's general ones. This genome's genes are matched to them by orthology.
Class: Cellular Processes > Cell motility

Genes:
  CTT31_05955: flagellar hook-basal body complex protein FliE [K02408]
  CTT31_05960: flagellar M-ring protein FliF [K02409]
  CTT31_05965: flagellar motor switch protein FliG [K02410]
  CTT31_05970: flagellar assembly protein FliH [K02411]
  fliI (CTT31_05975): flagellum-specific ATP synthase FliI [K02412; EC 7.4.2.8]
  fliJ (CTT31_05980): flagellar export protein FliJ [K02413]
  CTT31_05985: flagellar hook-length control protein FliK [K02414]
  fliL (CTT31_05990): flagellar basal body-associated protein FliL [K02415]
  CTT31_14710: flagellar basal body-associated protein FliL [K02415]
  CTT31_05995: flagellar motor switch protein FliM [K02416]
  fliN (CTT31_06000): flagellar motor switch protein FliN [K02417]
  fliO (CTT31_06005): flagellar biosynthetic protein FliO [K02418]
  fliP (CTT31_06010): flagellar biosynthetic protein FliP [K02419]
  fliQ (CTT31_06015): flagellar biosynthetic protein FliQ [K02420]
  flhA (CTT31_06030): flagellar biosynthesis protein FlhA [K02400]
  flhB (CTT31_06025): flagellar biosynthesis protein FlhB [K02401]
  CTT31_05760: flagella basal body P-ring formation protein FlgA [K02386]
  CTT31_05775: flagellar basal-body rod protein FlgB [K02387]
  CTT31_05780: flagellar basal body rod protein FlgC [K02388]
  CTT31_05785: flagellar hook assembly protein FlgD [K02389]
  CTT31_05790: flagellar hook protein FlgE [K02390]
  CTT31_05795: flagellar basal body rod protein FlgF [K02391]
  flgG (CTT31_05800): flagellar basal-body rod protein FlgG [K02392]
  CTT31_05805: flagellar basal body L-ring protein [K02393]
  CTT31_05810: flagellar basal body P-ring protein FlgI [K02394]
  CTT31_05815: flagellar assembly peptidoglycan hydrolase FlgJ [K02395]
  flgK (CTT31_05820): flagellar hook-associated protein FlgK [K02396]
  flgL (CTT31_05825): flagellar hook-associated protein 3 [K02397]
  CTT31_05745: flagellar biosynthesis protein FlgP [K09860]
  CTT31_15440: sel1 repeat family protein [K21217]
  CTT31_06525: hypothetical protein [K21218]
  CTT31_05830: flagellin [K02406]
  CTT31_05835: flagellin [K02406]
  CTT31_05840: flagellin [K02406]
  CTT31_05930: flagellin [K02406]
  CTT31_05850: flagellar cap protein [K02407]
  fliS (CTT31_05855): flagellar export chaperone FliS [K02422]
  CTT31_13610: flagellar motor protein PomA [K02556]
  motB (CTT31_13605): flagellar motor protein MotB [K02557]
  flgM (CTT31_05755): flagellar biosynthesis anti-sigma factor FlgM [K02398]
  CTT31_05750: flagellar biogenesis protein [K02399]
  CTT31_15530: RNA polymerase sigma factor RpoD [K03086]
  CTT31_05935: sigma-54-dependent Fis family transcriptional regulator [K10941]
  CTT31_16425: RNA polymerase sigma-54 factor [K03092]
  CTT31_05950: sigma-54-dependent Fis family transcriptional regulator [K10943]
  CTT31_06045: RNA polymerase sigma factor FliA [K02405]
